# Sulfur cycle - Haemophilus influenzae CGSHiCZ412602
KEGG pathway hia01320
Organism: Haemophilus influenzae CGSHiCZ412602 (Prokaryotes > Bacteria > other Gammaproteobacteria > Haemophilus)
The steps and any description are KEGG's general ones. This genome's genes are matched to them by orthology.
Class: Pathway map

Sulfur is one of the six most common chemical elements CHNOPS that constitute living organisms. This map shows a biogeochemical cycle of sulfur compounds and how different microorganisms are responsible for chemical transformations under different environments including atmospheric, hydrospheric and lithospheric environments. Details of chemical reactions and responsible enzymes are shown in map00920 for Sulfur metabolism. Here chemical transformations are represented by KEGG modules, including sulfur reduction from elemental sulfur to hydrogen sulfide by sulfur-reducing bacteria and archaea, sulfide oxidation from hydrogen sulfide to elemental sulfur by sulfur-oxidizing phototrophs, sulfur oxidataion from thiosulfate to sulfate by sulfur-oxidizing chemotrophs, dissimilatory sulfate reduction by sulfate-reducing bacteria and archaea, and assimilatory sulfate reduction by both prokaryotes and eukaryotes excluding animals.

Reactions:
  Hydrogen sulfide => L-Cysteine. O-Acetyl-L-serine + Hydrogen sulfide <=> L-Cysteine + Acetate (R00897, EC 2.5.1.47). Catalysed by cysteine synthase: H733_1350.

Modules complete in this genome:
  Cysteine biosynthesis, serine => cysteine (M00021)
